succinate to chytochrome c oxidase via cytochrome c6 in an organism or community that the file does not name
Subsystem of CAG-269_sp904419495 (ParkinsonLab/Chicken_microbiome), a genome-scale metabolic model of an organism or community that the file does not name. It holds 4 reactions and 1 gene.

1. Plastoquinol:oxidized-plastocyanin oxidoreductase, EC 7.1.1.6, 1.10.9.1
   Plastoquinol-1 + 2 Oxidized plastocyanin -> 2 H+ + 2 Reduced plastocyanin + Plastoquinone-1  (cytosol)
   Genes: k141_245_1185_13

2. Plastoquinol:oxidized-plastocyanin oxidoreductase, EC 7.1.1.6, 1.10.9.1
   2 Oxidized plastocyanin + Plastoquinol-9 -> 2 H+ + 2 Reduced plastocyanin + Plastoquinone A  (cytosol)
   Genes: k141_245_1185_13

3. plastoquinol-plastocyanin reductase, EC 7.1.1.6, 1.10.9.1
   2 H+ [cytosol] + 2 Oxidized-Plastocyanins [cytosol] + (all-E)-2,3-dimethyl-5-(3,7,11,15,19,23,27,31,35-nonamethyl-2,6,10,14,18,22,26,30,34-hexatricontanonaenyl)-1,4-benzenediol [cytosol] -> 4 H+ [extracellular space] + (all-E)-2,3-dimethyl-5-(3,7,11,15,19,23,27,31,35-nonamethyl-2,6,10,14,18,22,26,30,34-hexatricontanonaenyl)-2,5-cyclohexadiene-1-4-dione [cytosol] + 2 Plastocyanin-Reduced [cytosol]
   Genes: k141_245_1185_13

4. plastoquinol-plastocyanin reductase, EC 7.1.1.6, 1.10.9.1
   2 Oxidized-Plastocyanins + plastoquinol A -> 4 H+ + Plastoquinone A + 2 Plastocyanin-Reduced  (cytosol)
   Genes: k141_245_1185_13